One subsystem of AGORA2 Bacteroides nov ERR1022361, a genome-scale metabolic model of Bacteroides nov ERR1022361, version 2.01: 4 reactions and 15 genes.

- D-Glucose 1-phosphate + proton + UTP <=> Diphosphate + UDPglucose in the cytosol. UTP-Glucose-1-Phosphate Uridylyltransferase (EC 2.7.7.9), no gene assigned. MetaNetX MNXR69105.
- UDPglucose <=> UDP-D-galactose(2-) in the cytosol. UDPglucose 4-Epimerase (EC 5.1.3.2), encoded by ERR1022361.contigs.RAST.CDS.1940 or ERR1022361.contigs.RAST.CDS.2176. KEGG R00291; MetaNetX MNXR105057.
- Water + Lactose => D-Galactose + D-glucose in the cytosol. b-galactosidase (EC 3.2.1.23), encoded by ERR1022361.contigs.RAST.CDS.2947 or ERR1022361.contigs.RAST.CDS.979 or ERR1022361.contigs.RAST.CDS.517 or ERR1022361.contigs.RAST.CDS.625 or ERR1022361.contigs.RAST.CDS.3387 or ERR1022361.contigs.RAST.CDS.2964 or ERR1022361.contigs.RAST.CDS.516 or ERR1022361.contigs.RAST.CDS.3049 or ERR1022361.contigs.RAST.CDS.1608 or ERR1022361.contigs.RAST.CDS.518 or ERR1022361.contigs.RAST.CDS.2934 or ERR1022361.contigs.RAST.CDS.959. MetaNetX MNXR93705.
- ATP + D-Galactose => ADP + D-galactopyranose 1-phosphate + proton in the cytosol. Galactokinase (EC 2.7.1.6), encoded by ERR1022361.contigs.RAST.CDS.1377. MetaNetX MNXR32659.

Genes: ERR1022361.contigs.RAST.CDS.1377, ERR1022361.contigs.RAST.CDS.2947, ERR1022361.contigs.RAST.CDS.979, ERR1022361.contigs.RAST.CDS.517, ERR1022361.contigs.RAST.CDS.625, ERR1022361.contigs.RAST.CDS.3387, ERR1022361.contigs.RAST.CDS.2964, ERR1022361.contigs.RAST.CDS.516, ERR1022361.contigs.RAST.CDS.3049, ERR1022361.contigs.RAST.CDS.1608, ERR1022361.contigs.RAST.CDS.518, ERR1022361.contigs.RAST.CDS.2934, ERR1022361.contigs.RAST.CDS.959, ERR1022361.contigs.RAST.CDS.1940, ERR1022361.contigs.RAST.CDS.2176

Subsystem: Galactose metabolism